One subsystem of Erysipelatoclostridium_2 (cgj-tang/MAMBO_MCMC_run), a genome-scale metabolic model of an organism or community that the file does not name: 8 reactions and 5 genes.
The model file names no subsystems; reactions are grouped by the subsystem or pathway that their identifiers have in BiGG, VMH, KEGG or MetaCyc, so a group may be only a fragment of its pathway.

1. 5-methyltetrahydrofolate:NADP+ oxidoreductase, EC 1.5.1.20
   NADP + 5-Methyltetrahydrofolate <-> NADPH + H+ + 5-10-Methylenetetrahydrofolate  (cytosol_0)
   Genes: kb|g.1526.peg.667

2. 5-methyltetrahydrofolate:NAD+ oxidoreductase, EC 1.5.1.20
   NAD + 5-Methyltetrahydrofolate <-> NADH + H+ + 5-10-Methylenetetrahydrofolate  (cytosol_0)
   Genes: kb|g.1526.peg.667

3. 5,10-methylenetetrahydrofolate:NADP+ oxidoreductase, EC 1.5.1.5
   NADP + 5-10-Methylenetetrahydrofolate <-> NADPH + 5-10-Methenyltetrahydrofolate  (cytosol_0)
   Genes: (kb|g.1526.peg.2880) and (kb|g.1526.peg.2880)

4. 5,10-Methenyltetrahydrofolate 5-hydrolase(decyclizing), EC 3.5.4.9
   H2O + 5-10-Methenyltetrahydrofolate <-> H+ + 10-Formyltetrahydrofolate  (cytosol_0)
   Genes: ((kb|g.1526.peg.2880) and (kb|g.1526.peg.2880)) or (kb|g.1526.peg.612)

5. Formate:tetrahydrofolate ligase (ADP-forming), EC 6.3.4.3
   ATP + Formate + Tetrahydrofolate <-> ADP + Phosphate + 10-Formyltetrahydrofolate  (cytosol_0)
   Genes: kb|g.1526.peg.612

6. 5-Formyltetrahydrofolate cyclo-ligase (ADP-forming), EC 6.3.3.2
   ATP + 5-Formyltetrahydrofolate -> ADP + Phosphate + 5-10-Methenyltetrahydrofolate  (cytosol_0)
   Genes: kb|g.1526.peg.1811

7. 5,6,7,8-Tetrahydrofolate:NADP+ oxidoreductase, EC 1.5.1.3
   NADP + Tetrahydrofolate <-> NADPH + H+ + Dihydrofolate  (cytosol_0)
   Genes: kb|g.1526.peg.1924

8. Dihydrofolate:NADP+ oxidoreductase, EC 1.5.1.3
   NADP + Dihydrofolate <-> NADPH + H+ + Folate  (cytosol_0)
   Genes: kb|g.1526.peg.1924

Subsystem: One carbon pool by folate